One subsystem of AGORA2 Bacteroides vulgatus ERR2221259, a genome-scale metabolic model of Bacteroides vulgatus ERR2221259, version 2.01: 17 reactions and 31 genes.

- N-acetyl-D-glucosamine 6-phosphate(2-) + H2O → Acetate + D-Glucosamine 6-phosphate in the cytosol. N-Acetylglucosamine-6-Phosphate Deacetylase (EC 3.5.1.25), encoded by ERR2221259.contigs.RAST.CDS.1587 or ERR2221259.contigs.RAST.CDS.3617. Rhea 22939; KEGG R02059; MetaNetX MNXR95528.
- D-Glucosamine 6-phosphate + H2O → D-Fructose 6-phosphate + Ammonium in the cytosol. Glucosamine-6-Phosphate Deaminase (EC 3.5.99.6), encoded by ERR2221259.contigs.RAST.CDS.3604 or ERR2221259.contigs.RAST.CDS.3603. Rhea 12175; KEGG R00765; MetaNetX MNXR99905.
- D-Fructose 6-phosphate + L-glutamine → D-Glucosamine 6-phosphate + L-glutamate in the cytosol. Glutamine-Fructose-6-Phosphate Transaminase (EC 2.6.1.16), encoded by ERR2221259.contigs.RAST.CDS.3878. MetaNetX MNXR100107.
- N,N-diacetylchitobiose + H2O ⇌ 2 N-acetyl-D-glucosamine in the cytosol. Hexosaminidase (EC 3.2.1.52), encoded by ERR2221259.contigs.RAST.CDS.4034 or ERR2221259.contigs.RAST.CDS.3626 or ERR2221259.contigs.RAST.CDS.3620 or ERR2221259.contigs.RAST.CDS.3622 or ERR2221259.contigs.RAST.CDS.3809 or ERR2221259.contigs.RAST.CDS.1424 or ERR2221259.contigs.RAST.CDS.599 or ERR2221259.contigs.RAST.CDS.1122 or ERR2221259.contigs.RAST.CDS.4152 or ERR2221259.contigs.RAST.CDS.715 or ERR2221259.contigs.RAST.CDS.2434. MetaNetX MNXR5635.
- N-acetyl-D-glucosamine ⇌ N-acetyl-D-mannosamine in the cytosol. N-Acetylglucosamine 2-Epimerase (EC 5.1.3.8), encoded by ERR2221259.contigs.RAST.CDS.3601. KEGG R01207; MetaNetX MNXR95247.
- N-acetyl-D-mannosamine + H2O + Phosphoenolpyruvate → N-acetylneuraminate + phosphate in the cytosol. N-acetylneuraminate synthase (EC 2.5.1.56, 4.1.3.19), encoded by ERR2221259.contigs.RAST.CDS.1658. MetaNetX MNXR26433.
- N-acetylneuraminate → N-acetyl-D-mannosamine + Pyruvate in the cytosol. N-Acetylneuraminate lyase (EC 4.1.3.3), encoded by ERR2221259.contigs.RAST.CDS.3600. Rhea 23299; KEGG R01811; MetaNetX MNXR95296.
- H2O + UDP-N-acetyl-alpha-D-glucosamine(2-) ⇌ N-acetyl-D-mannosamine + H+ + UDP in the cytosol. UDP-N-acetyl-D-glucosamine 2-epimerase (Hydrolysis) (EC 3.2.1.183, 5.1.3.14, 5.1.3.7), encoded by ERR2221259.contigs.RAST.CDS.1823 or ERR2221259.contigs.RAST.CDS.1655. KEGG R00414; MetaNetX MNXR105025.
- N-acetylneuraminate + CTP → CMP-N-acetyl-beta-neuraminate(2-) + Diphosphate in the cytosol. CMP Sialic Acid Synthase (EC 2.7.7.43), encoded by ERR2221259.contigs.RAST.CDS.1659. MetaNetX MNXR68555.
- ATP + D-Glucosamine → ADP + D-Glucosamine 6-phosphate + H+ in the cytosol. Hexokinase (D-Glucosamine:ATP) (EC 2.7.1.1, 2.7.1.8), no gene assigned. Rhea 10951; KEGG R01961; MetaNetX MNXR100613.
- N-Acetyl-D-glucosamine 1-phosphate + H+ + UTP → Diphosphate + UDP-N-acetyl-alpha-D-glucosamine(2-) in the cytosol. UDP-N-Acetylglucosamine Diphosphorylase (EC 2.7.7.23), no gene assigned. MetaNetX MNXR105033.
- UDP-N-acetyl-alpha-D-glucosamine(2-) ⇌ UDP-N-acetyl-D-mannosamine in the cytosol. UDP-N-acetylglucosamine 2-epimerase (EC 5.1.3.14), encoded by ERR2221259.contigs.RAST.CDS.1823 or ERR2221259.contigs.RAST.CDS.1655. MetaNetX MNXR55976.
- UDP-N-acetyl-D-mannosamine + Undecaprenyl diphospho N-acetyl-glucosamine ⇌ N-Acetyl-beta-D-mannosaminyl-1,4-N-acetyl-D- glucosaminyldiphosphoundecaprenol + H+ + UDP in the cytosol. beta-1,4-N-acetylmannosaminyltransferase (EC 2.4.1.187), encoded by ERR2221259.contigs.RAST.CDS.3966 or ERR2221259.contigs.RAST.CDS.4534. MetaNetX MNXR71097.
- UDP-N-acetyl-alpha-D-glucosamine(2-) ⇌ UDP-N-acetyl-D-galactosamine(2-) in the cytosol. UDP-N-Acetylglucosamine 4-Epimerase (EC 5.1.3.7), encoded by ERR2221259.contigs.RAST.CDS.2586 or ERR2221259.contigs.RAST.CDS.1228 or ERR2221259.contigs.RAST.CDS.3960. MetaNetX MNXR55978.
- (R)-3-Hydroxytetradecanoyl-[acyl-carrier protein] + UDP-N-acetyl-alpha-D-glucosamine(2-) ⇌ acyl carrier protein + UDP-3-O-(3-hydroxytetradecanoyl)-N-acetylglucosamine in the cytosol. UDP-N-acetylglucosamine acyltransferase (EC 2.3.1.129), encoded by ERR2221259.contigs.RAST.CDS.2449 or ERR2221259.contigs.RAST.CDS.3805. MetaNetX MNXR38095.
- Phosphoenolpyruvate + UDP-N-acetyl-alpha-D-glucosamine(2-) ⇌ phosphate + UDP-N-acetyl-3-O-(1-carboxyvinyl)-D-glucosamine in the cytosol. UDP-N-acetylglucosamine 1-carboxyvinyltransferase (EC 2.5.1.7), encoded by ERR2221259.contigs.RAST.CDS.2729. MetaNetX MNXR55980.
- UDP-D-galactose(2-) → UDP-D-galacto-1,4-furanose in the cytosol. UDPgalactopyranose mutase (EC 5.4.99.9), encoded by ERR2221259.contigs.RAST.CDS.2159. MetaNetX MNXR55999.

Genes: ERR2221259.contigs.RAST.CDS.3601, ERR2221259.contigs.RAST.CDS.1658, ERR2221259.contigs.RAST.CDS.3600, ERR2221259.contigs.RAST.CDS.1587, ERR2221259.contigs.RAST.CDS.3617, ERR2221259.contigs.RAST.CDS.4034, ERR2221259.contigs.RAST.CDS.3626, ERR2221259.contigs.RAST.CDS.3620, ERR2221259.contigs.RAST.CDS.3622, ERR2221259.contigs.RAST.CDS.3809, ERR2221259.contigs.RAST.CDS.1424, ERR2221259.contigs.RAST.CDS.599, ERR2221259.contigs.RAST.CDS.1122, ERR2221259.contigs.RAST.CDS.4152, ERR2221259.contigs.RAST.CDS.715, ERR2221259.contigs.RAST.CDS.2434, ERR2221259.contigs.RAST.CDS.1659, ERR2221259.contigs.RAST.CDS.3604, ERR2221259.contigs.RAST.CDS.3603, ERR2221259.contigs.RAST.CDS.3878, ERR2221259.contigs.RAST.CDS.3966, ERR2221259.contigs.RAST.CDS.4534, ERR2221259.contigs.RAST.CDS.1823, ERR2221259.contigs.RAST.CDS.1655, ERR2221259.contigs.RAST.CDS.2586, ERR2221259.contigs.RAST.CDS.1228, ERR2221259.contigs.RAST.CDS.3960, ERR2221259.contigs.RAST.CDS.2449, ERR2221259.contigs.RAST.CDS.3805, ERR2221259.contigs.RAST.CDS.2729, ERR2221259.contigs.RAST.CDS.2159

Subsystem: Aminosugar metabolism